Pathway: Metabolic pathways - Mycobacterium liflandii (part 3 of 9)
KEGG pathway mli01100
Organism: Mycobacterium liflandii (Prokaryotes > Bacteria > Actinomycetota > Mycobacterium)
Derived from the reference map by orthology, which does not show that the pathway is active here.

## Deoxyribonucleotide biosynthesis, ADP/GDP/CDP/UDP => dATP/dGTP/dCTP/dUTP (module M00053, complete in this genome)
(5) New starting compound: CDP <=> dCDP. dCDP + Thioredoxin disulfide + H2O <=> Thioredoxin + CDP (R02024, EC 1.17.4.1). Catalysed by ribonucleoside-diphosphate reductase alpha chain: nrdE; ribonucleoside-diphosphate reductase beta chain: nrdF.
(6) dCDP <=> dCTP. ATP + dCDP <=> ADP + dCTP (R02326, EC 2.7.4.6). Catalysed by nucleoside-diphosphate kinase: ndkA.
(7) New starting compound: UDP <=> dUDP. dUDP + Thioredoxin disulfide + H2O <=> Thioredoxin + UDP (R02018, EC 1.17.4.1). Catalysed by ribonucleoside-diphosphate reductase alpha chain: nrdE; ribonucleoside-diphosphate reductase beta chain: nrdF.
(8) dUDP <=> dUTP. ATP + dUDP <=> ADP + dUTP (R02331, EC 2.7.4.6). Catalysed by nucleoside-diphosphate kinase: ndkA.

## Siroheme biosynthesis, glutamyl-tRNA => siroheme (module M00846, complete in this genome)
(1) L-Glutamyl-tRNA(Glu) <=> (S)-4-Amino-5-oxopentanoate. Reaction R04109 (hemA), as in step 1 of module M00926.
(2) (S)-4-Amino-5-oxopentanoate <=> 5-Aminolevulinate. Reaction R02272 (hemL), as in step 2 of module M00926.
(3) 5-Aminolevulinate <=> Porphobilinogen. Reaction R00036 (hemB), as in step 3 of module M00926.
(4) Porphobilinogen <=> Hydroxymethylbilane. Reaction R00084 (hemC), as in step 4 of module M00926.
(5) Hydroxymethylbilane <=> Uroporphyrinogen III. Reaction R03165 (MULP_00523, hemD), as in step 5 of module M00926.
(6) Uroporphyrinogen III <=> Precorrin 2. 2 S-Adenosyl-L-methionine + Uroporphyrinogen III <=> 2 S-Adenosyl-L-homocysteine + Precorrin 2 (R03194, EC 2.1.1.107). Catalysed by uroporphyrin-III C-methyltransferase / precorrin-2 dehydrogenase / sirohydrochlorin ferrochelatase: cysG (MULP_02055); uroporphyrinogen III methyltransferase / synthase: hemD.
(7) Precorrin 2 <=> Sirohydrochlorin. Precorrin 2 + NAD+ <=> Sirohydrochlorin + NADH + H+ (R03947, EC 1.3.1.76). Catalysed by uroporphyrin-III C-methyltransferase / precorrin-2 dehydrogenase / sirohydrochlorin ferrochelatase: cysG.
(8) Sirohydrochlorin <=> Siroheme. Siroheme + 2 H+ <=> Fe2+ + Sirohydrochlorin (R02864, EC 4.99.1.4). Catalysed by uroporphyrin-III C-methyltransferase / precorrin-2 dehydrogenase / sirohydrochlorin ferrochelatase: cysG.

## Methylcitrate cycle (module M00982, complete in this genome)
(1) Oxaloacetate + Propanoyl-CoA <=> 2-Methylcitrate. 2-Methylcitrate + CoA <=> Propanoyl-CoA + Oxaloacetate + H2O (R00931, EC 2.3.3.5). Catalysed by 2-methylcitrate synthase: gltA1.
(2) 2-Methylcitrate <=> 2-Methyl-trans-aconitate. Reaction R11263. No gene is listed for this step.
(3) 2-Methyl-trans-aconitate <=> (Z)-But-2-ene-1,2,3-tricarboxylate. Reaction R11264. No gene is listed for this step.
  Alternative to steps 2-3: 2-Methylcitrate <=> (Z)-But-2-ene-1,2,3-tricarboxylate. 2-Methylcitrate <=> (Z)-But-2-ene-1,2,3-tricarboxylate + H2O (R04424, EC 4.2.1.79). Catalysed by 2-methylcitrate dehydratase: MULP_01550.
(4) (Z)-But-2-ene-1,2,3-tricarboxylate <=> (2S,3R)-3-Hydroxybutane-1,2,3-tricarboxylate. (2S,3R)-3-Hydroxybutane-1,2,3-tricarboxylate <=> (Z)-But-2-ene-1,2,3-tricarboxylate + H2O (R04425, EC 4.2.1.99). Catalysed by aconitate hydratase A / 2-methylisocitrate dehydratase: acn.
(5) (2S,3R)-3-Hydroxybutane-1,2,3-tricarboxylate <=> Succinate. (2S,3R)-3-Hydroxybutane-1,2,3-tricarboxylate <=> Pyruvate + Succinate (R00409, EC 4.1.3.30). Catalysed by isocitrate/methylisocitrate lyase: icl (MULP_00808), icl2 (MULP_02582); methylisocitrate lyase: MULP_01551.
(6) Succinate <=> Fumarate. Reaction R02164 (sdhA_1, sdhA, sdhB_1, sdhB, sdhC, sdhD), as in step 8 of module M00009.
(7) Fumarate <=> (S)-Malate. Reaction R01082 (fum), as in step 9 of module M00009.
(8) (S)-Malate <=> Oxaloacetate. Reaction R00342 (mdh), as in step 10 of module M00009. Alternatively: Reaction R00361 (mqo), as in step 10 of module M00009.

## C5 isoprenoid biosynthesis, mevalonate pathway (module M00095, complete in this genome)
(1) Acetyl-CoA <=> Acetoacetyl-CoA. Reaction R00238 (fadA2, MULP_02501, MULP_04197, fadA4, fadA3, MULP_04762, fadA, ltp3, fadA5, fadA6_1, ltp1_1, fadA6_4, ltp1, fadA6_3, fadA6_2, MULP_05018), as in step 28 of module M00087.
(2) Acetoacetyl-CoA + Acetyl-CoA <=> (S)-3-Hydroxy-3-methylglutaryl-CoA. (S)-3-Hydroxy-3-methylglutaryl-CoA + CoA <=> Acetyl-CoA + H2O + Acetoacetyl-CoA (R01978, EC 2.3.3.10). Catalysed by hydroxymethylglutaryl-CoA synthase: pksG (MULP_03439).
(3) (S)-3-Hydroxy-3-methylglutaryl-CoA <=> (R)-Mevalonate. (R)-Mevalonate + CoA + 2 NADP+ <=> (S)-3-Hydroxy-3-methylglutaryl-CoA + 2 NADPH + 2 H+ (R02082, EC 1.1.1.34). Catalysed by hydroxymethylglutaryl-CoA reductase (NADPH): MULP_03440.
(4) (R)-Mevalonate <=> (R)-5-Phosphomevalonate. ATP + (R)-Mevalonate <=> ADP + (R)-5-Phosphomevalonate (R02245, EC 2.7.1.36). Catalysed by mevalonate kinase: erg12 (MULP_03443).
(5) (R)-5-Phosphomevalonate <=> (R)-5-Diphosphomevalonate. ATP + (R)-5-Phosphomevalonate <=> ADP + (R)-5-Diphosphomevalonate (R03245, EC 2.7.4.2). Catalysed by phosphomevalonate kinase: MULP_03441.
(6) (R)-5-Diphosphomevalonate <=> Isopentenyl diphosphate. ATP + (R)-5-Diphosphomevalonate <=> ADP + Orthophosphate + Isopentenyl diphosphate + CO2 (R01121, EC 4.1.1.33). Catalysed by diphosphomevalonate decarboxylase: MULP_03442.
(7) Isopentenyl diphosphate <=> Dimethylallyl diphosphate. Reaction R01123 (idi, idi2), as in step 8 of module M00096.

## Pyrimidine deoxyribonucleotide biosynthesis, UDP => dTTP (module M00938, complete in this genome)
(1) UDP <=> dUDP. Reaction R02018 (nrdE, nrdF), as in step 7 of module M00053.
(2) dUDP <=> dUTP. Reaction R02331 (ndkA), as in step 8 of module M00053.
(3) dUTP <=> dUMP. dUTP + H2O <=> dUMP + Diphosphate (R02100, EC 3.6.1.23). Catalysed by dUTP diphosphatase: dutT (MULP_02188).
(4) dUMP <=> dTMP. dUMP + 5,10-Methylenetetrahydrofolate <=> Dihydrofolate + dTMP (R02101, EC 2.1.1.45). Catalysed by thymidylate synthase: thyA (MULP_02122). Alternatively: 5,10-Methylenetetrahydrofolate + dUMP + NADPH + H+ <=> Tetrahydrofolate + dTMP + NADP+ (R06613, EC 2.1.1.148). Catalysed by thymidylate synthase (FAD): thyX (MULP_02127).
(5) dTMP <=> dTDP. ATP + dTMP <=> ADP + dTDP (R02094, EC 2.7.4.9). Catalysed by dTMP kinase: tmk (MULP_01462).
(6) dTDP <=> dTTP. ATP + dTDP <=> ADP + dTTP (R02093, EC 2.7.4.6). Catalysed by nucleoside-diphosphate kinase: ndkA.

## UDP-MurNAc biosynthesis, Fru-6P => UDP-MurNAc (module M00995, complete in this genome)
(1) D-Fructose 6-phosphate <=> D-Glucosamine 6-phosphate. L-Glutamine + D-Fructose 6-phosphate <=> L-Glutamate + D-Glucosamine 6-phosphate (R00768, EC 2.6.1.16). Catalysed by glutamine---fructose-6-phosphate transaminase (isomerizing): glmS (MULP_01246).
(2) D-Glucosamine 6-phosphate <=> alpha-D-Glucosamine 1-phosphate. alpha-D-Glucosamine 1-phosphate <=> D-Glucosamine 6-phosphate (R02060, EC 5.4.2.10). Catalysed by phosphoglucosamine mutase: mrsA (MULP_01240).
(3) alpha-D-Glucosamine 1-phosphate <=> N-Acetyl-alpha-D-glucosamine 1-phosphate. Acetyl-CoA + alpha-D-Glucosamine 1-phosphate <=> CoA + N-Acetyl-alpha-D-glucosamine 1-phosphate (R05332, EC 2.3.1.157). Catalysed by bifunctional UDP-N-acetylglucosamine pyrophosphorylase / glucosamine-1-phosphate N-acetyltransferase: glmU (MULP_04683).
(4) N-Acetyl-alpha-D-glucosamine 1-phosphate <=> UDP-N-acetyl-alpha-D-glucosamine. UTP + N-Acetyl-alpha-D-glucosamine 1-phosphate <=> Diphosphate + UDP-N-acetyl-alpha-D-glucosamine (R00416, EC 2.7.7.23). Catalysed by bifunctional UDP-N-acetylglucosamine pyrophosphorylase / glucosamine-1-phosphate N-acetyltransferase: glmU.
(5) UDP-N-acetyl-alpha-D-glucosamine <=> UDP-N-acetyl-3-(1-carboxyvinyl)-D-glucosamine. Phosphoenolpyruvate + UDP-N-acetyl-alpha-D-glucosamine <=> UDP-N-acetyl-3-(1-carboxyvinyl)-D-glucosamine + Orthophosphate (R00660, EC 2.5.1.7). Catalysed by UDP-N-acetylglucosamine 1-carboxyvinyltransferase: murA (MULP_04248).
(6) UDP-N-acetyl-3-(1-carboxyvinyl)-D-glucosamine <=> UDP-N-acetylmuramate. UDP-N-acetylmuramate + NAD+ <=> UDP-N-acetyl-3-(1-carboxyvinyl)-D-glucosamine + NADH + H+ (R03191, EC 1.3.1.98). Catalysed by UDP-N-acetylmuramate dehydrogenase: murB (MULP_00829). Alternatively: UDP-N-acetylmuramate + NADP+ <=> UDP-N-acetyl-3-(1-carboxyvinyl)-D-glucosamine + NADPH + H+ (R03192, EC 1.3.1.98). Catalysed by UDP-N-acetylmuramate dehydrogenase: murB.

## Glyoxylate cycle (module M00012, complete in this genome)
(1) Acetyl-CoA + Oxaloacetate <=> Citrate. Reaction R00351 (gltA1, gltA2, citA), as in step 1 of module M00009.
(2) Citrate <=> cis-Aconitate. Reaction R01325 (acn), as in step 2 of module M00009.
(3) cis-Aconitate <=> Isocitrate. Reaction R01900 (acn), as in step 2 of module M00009.
(4) Isocitrate <=> Glyoxylate. Isocitrate <=> Succinate + Glyoxylate (R00479, EC 4.1.3.1). Catalysed by isocitrate/methylisocitrate lyase: icl, icl2.
(5) Acetyl-CoA + Glyoxylate <=> (S)-Malate. (S)-Malate + CoA <=> Acetyl-CoA + H2O + Glyoxylate (R00472, EC 2.3.3.9). Catalysed by malate synthase: glcB (MULP_02463).
(6) (S)-Malate <=> Oxaloacetate. Reaction R00342 (mdh), as in step 10 of module M00009.

## Lycopene biosynthesis, geranylgeranyl-PP => lycopene (module M00097, complete in this genome)
(1) Geranylgeranyl diphosphate <=> Prephytoene diphosphate. 2 Geranylgeranyl diphosphate <=> Diphosphate + Prephytoene diphosphate (R02065, EC 2.5.1.32). Catalysed by 15-cis-phytoene synthase: crtB (MULP_05039).
(2) Prephytoene diphosphate <=> 15-cis-Phytoene. Prephytoene diphosphate <=> Diphosphate + 15-cis-Phytoene (R04218, EC 2.5.1.32). Catalysed by 15-cis-phytoene synthase: crtB.
(3) 15-cis-Phytoene <=> 15,9'-dicis-Phytofluene. Reaction R09653. No gene is listed for this step.
(4) 15,9'-dicis-Phytofluene <=> 9,15,9'-tricis-zeta-Carotene. Reaction R09654. No gene is listed for this step.
(5) 9,15,9'-tricis-zeta-Carotene <=> 9,9'-dicis-zeta-Carotene. Reaction R09655. No gene is listed for this step.
(6) 9,9'-dicis-zeta-Carotene <=> 7,9,9'-tricis-Neurosporene. Reaction R09656. No gene is listed for this step.
(7) 7,9,9'-tricis-Neurosporene <=> 7,9,7',9'-tetracis-Lycopene. Reaction R09658. No gene is listed for this step.
(8) 7,9,7',9'-tetracis-Lycopene <=> Lycopene. Reaction R07512. No gene is listed for this step.
(9) From the product of step 2: 15-cis-Phytoene <=> all-trans-Phytofluene. 15-cis-Phytoene + Acceptor <=> all-trans-Phytofluene + Reduced acceptor (R09692, EC 1.3.99.28, 1.3.99.29, 1.3.99.31). Catalysed by phytoene desaturase: crtI (MULP_05038).
(10) all-trans-Phytofluene <=> all-trans-zeta-Carotene. all-trans-Phytofluene + Acceptor <=> all-trans-zeta-Carotene + Reduced acceptor (R04787, EC 1.3.99.28, 1.3.99.29, 1.3.99.31). Catalysed by phytoene desaturase: crtI.
(11) all-trans-zeta-Carotene <=> all-trans-Neurosporene. all-trans-zeta-Carotene + Reduced acceptor + Oxygen <=> all-trans-Neurosporene + 2 H2O + Acceptor (R04798, EC 1.3.99.26, 1.3.99.28, 1.3.99.31). Catalysed by phytoene desaturase: crtI.
(12) all-trans-Neurosporene <=> Lycopene. all-trans-Neurosporene + Reduced acceptor + Oxygen <=> Lycopene + Acceptor + 2 H2O (R04800, EC 1.3.99.26, 1.3.99.31). Catalysed by phytoene desaturase: crtI.

## Purine degradation, xanthine => urea (module M00546, complete in this genome)
(1) Xanthine <=> Urate. Xanthine + NAD+ + H2O <=> Urate + NADH + H+ (R02103, EC 1.17.1.4). Catalysed by xanthine dehydrogenase YagR molybdenum-binding subunit: coxL_1 (MULP_00856); xanthine dehydrogenase YagS FAD-binding subunit: coxM_1 (MULP_00855); xanthine dehydrogenase YagT iron-sulfur-binding subunit: coxS_1 (MULP_00854).
(2) Urate <=> 5-Hydroxyisourate. Urate + NADH + H+ + Oxygen <=> 5-Hydroxyisourate + NAD+ + H2O (R09514, EC 1.14.13.113). Catalysed by FAD-dependent urate hydroxylase: MULP_05189.
(3) 5-Hydroxyisourate <=> 5-Hydroxy-2-oxo-4-ureido-2,5-dihydro-1H-imidazole-5-carboxylate. 5-Hydroxyisourate + H2O <=> 5-Hydroxy-2-oxo-4-ureido-2,5-dihydro-1H-imidazole-5-carboxylate (R06601, EC 3.5.2.17). Catalysed by 5-hydroxyisourate hydrolase: MULP_05193.
(4) 5-Hydroxy-2-oxo-4-ureido-2,5-dihydro-1H-imidazole-5-carboxylate <=> (S)-Allantoin. 5-Hydroxy-2-oxo-4-ureido-2,5-dihydro-1H-imidazole-5-carboxylate <=> (S)-Allantoin + CO2 (R06604, EC 4.1.1.97). Catalysed by 2-oxo-4-hydroxy-4-carboxy-5-ureidoimidazoline decarboxylase: MULP_05194.
(5) (S)-Allantoin <=> Allantoate. (S)-Allantoin + H2O <=> Allantoate (R02425, EC 3.5.2.5). Catalysed by allantoinase: MULP_01366.
(6) Allantoate <=> Urea. Allantoate + H2O <=> (S)-Ureidoglycolate + Urea (R02422, EC 3.5.3.4). Catalysed by allantoicase: alc (MULP_01365).

## Ornithine-ammonia cycle (module M00978, complete in this genome)
(1) Ammonia <=> L-Glutamine. ATP + L-Glutamate + Ammonia <=> ADP + Orthophosphate + L-Glutamine (R00253, EC 6.3.1.2). Catalysed by glutamine synthetase: glnA3 (MULP_02519), glnA1 (MULP_03521), glnA2 (MULP_03527), MULP_03806.
(2) L-Glutamine <=> Carbamoyl phosphate. 2 ATP + L-Glutamine + HCO3- + H2O <=> 2 ADP + Orthophosphate + L-Glutamate + Carbamoyl phosphate (R00575, EC 6.3.5.5). Catalysed by carbamoyl-phosphate synthase large subunit: carB (MULP_02966); carbamoyl-phosphate synthase small subunit: carA (MULP_02967).
(3) Carbamoyl phosphate <=> L-Citrulline. Carbamoyl phosphate + L-Ornithine <=> Orthophosphate + L-Citrulline (R01398, EC 2.1.3.3). Catalysed by ornithine carbamoyltransferase: argF (MULP_03145).
(4) L-Citrulline <=> N-(L-Arginino)succinate. ATP + L-Citrulline + L-Aspartate <=> AMP + Diphosphate + N-(L-Arginino)succinate (R01954, EC 6.3.4.5). Catalysed by argininosuccinate synthase: argG (MULP_03143).
(5) N-(L-Arginino)succinate <=> L-Arginine. N-(L-Arginino)succinate <=> Fumarate + L-Arginine (R01086, EC 4.3.2.1). Catalysed by argininosuccinate lyase: argH (MULP_03142).
(6) L-Arginine <=> CO2 + Ammonia. L-Arginine + 2 H2O <=> L-Ornithine + CO2 + 2 Ammonia (R13308, EC 3.5.3.27). Catalysed by arginine dihydrolase: MULP_03866.

## Ornithine biosynthesis, glutamate => ornithine (module M00028, complete in this genome)
(1) L-Glutamate <=> N-Acetyl-L-glutamate. Acetyl-CoA + L-Glutamate <=> CoA + N-Acetyl-L-glutamate (R00259, EC 2.3.1.1). Catalysed by amino-acid N-acetyltransferase: MULP_02134; glutamate N-acetyltransferase / amino-acid N-acetyltransferase: argJ (MULP_03148); N-acetylglutamate synthase: MULP_00746.
(2) N-Acetyl-L-glutamate <=> N-Acetyl-L-glutamate 5-phosphate. ATP + N-Acetyl-L-glutamate <=> ADP + N-Acetyl-L-glutamate 5-phosphate (R02649, EC 2.7.2.8). Catalysed by acetylglutamate kinase: argB (MULP_03147).
(3) N-Acetyl-L-glutamate 5-phosphate <=> N-Acetyl-L-glutamate 5-semialdehyde. N-Acetyl-L-glutamate 5-semialdehyde + Orthophosphate + NADP+ <=> N-Acetyl-L-glutamate 5-phosphate + NADPH + H+ (R03443, EC 1.2.1.38). Catalysed by N-acetyl-gamma-glutamyl-phosphate reductase: argC (MULP_03149).
(4) N-Acetyl-L-glutamate 5-semialdehyde <=> N-Acetylornithine. N-Acetylornithine + 2-Oxoglutarate <=> N-Acetyl-L-glutamate 5-semialdehyde + L-Glutamate (R02283, EC 2.6.1.11). Catalysed by acetylornithine/N-succinyldiaminopimelate aminotransferase: argD.
(5) N-Acetylornithine <=> L-Ornithine. N-Acetylornithine + L-Glutamate <=> L-Ornithine + N-Acetyl-L-glutamate (R02282, EC 2.3.1.35). Catalysed by glutamate N-acetyltransferase / amino-acid N-acetyltransferase: argJ.

## Guanine ribonucleotide biosynthesis, IMP => GDP,GTP (module M00050, complete in this genome)
(1) IMP <=> Xanthosine 5'-phosphate. IMP + NAD+ + H2O <=> Xanthosine 5'-phosphate + NADH + H+ (R01130, EC 1.1.1.205). Catalysed by IMP dehydrogenase: guaB2 (MULP_01277), guaB3 (MULP_01278).
(2) Xanthosine 5'-phosphate <=> GMP. ATP + Xanthosine 5'-phosphate + Ammonia <=> AMP + Diphosphate + GMP (R01230, EC 6.3.5.2). Catalysed by GMP synthase (glutamine-hydrolysing): guaA (MULP_01290). Alternatively: ATP + Xanthosine 5'-phosphate + L-Glutamine + H2O <=> AMP + Diphosphate + GMP + L-Glutamate (R01231, EC 6.3.5.2). Catalysed by GMP synthase (glutamine-hydrolysing): guaA.
(3) GMP <=> GDP. ATP + GMP <=> ADP + GDP (R00332, EC 2.7.4.8). Catalysed by guanylate kinase: gmk (MULP_02963).
(4) GDP <=> GTP. ATP + GDP <=> ADP + GTP (R00330, EC 2.7.4.6). Catalysed by nucleoside-diphosphate kinase: ndkA.

## Pyrimidine ribonucleotide biosynthesis, UMP => UDP/UTP,CDP/CTP (module M00052, complete in this genome)
(1) UMP <=> UDP. ATP + UMP <=> ADP + UDP (R00158, EC 2.7.4.22). Catalysed by uridylate kinase: pyrH (MULP_01985).
(2) UDP <=> UTP. ATP + UDP <=> ADP + UTP (R00156, EC 2.7.4.6). Catalysed by nucleoside-diphosphate kinase: ndkA.
(3) UTP <=> CTP. ATP + UTP + Ammonia <=> ADP + Orthophosphate + CTP (R00571, EC 6.3.4.2). Catalysed by CTP synthase: pyrG (MULP_03109). Alternatively: ATP + UTP + L-Glutamine + H2O <=> ADP + Orthophosphate + CTP + L-Glutamate (R00573, EC 6.3.4.2). Catalysed by CTP synthase: pyrG.
(4) CTP <=> CDP. ATP + CDP <=> ADP + CTP (R00570, EC 2.7.4.6). Catalysed by nucleoside-diphosphate kinase: ndkA.

## NAD biosynthesis, aspartate => quinolinate => NAD (module M00115, complete in this genome)
(1) L-Aspartate <=> Iminoaspartate. L-Aspartate + Oxygen <=> Iminoaspartate + Hydrogen peroxide (R00481, EC 1.4.3.16). Catalysed by L-aspartate oxidase: nadB (MULP_03229).
(2) Iminoaspartate <=> Quinolinate. Quinolinate + 2 H2O + Orthophosphate <=> Iminoaspartate + Glycerone phosphate (R04292, EC 2.5.1.72). Catalysed by quinolinate synthase: nadA (MULP_03230).
(3) Quinolinate <=> Nicotinate D-ribonucleotide. Nicotinate D-ribonucleotide + Diphosphate + CO2 <=> Quinolinate + 5-Phospho-alpha-D-ribose 1-diphosphate (R03348, EC 2.4.2.19). Catalysed by nicotinate-nucleotide pyrophosphorylase (carboxylating): nadC (MULP_03228).
(4) Nicotinate D-ribonucleotide <=> Deamino-NAD+. ATP + Nicotinate D-ribonucleotide <=> Diphosphate + Deamino-NAD+ (R03005, EC 2.7.7.18). Catalysed by nicotinate-nucleotide adenylyltransferase: nadD (MULP_04001).
(5) Deamino-NAD+ <=> NAD+. ATP + Deamino-NAD+ + L-Glutamine + H2O <=> AMP + Diphosphate + NAD+ + L-Glutamate (R00257, EC 6.3.5.1). Catalysed by NAD+ synthase (glutamine-hydrolysing): nadE (MULP_04013).

## Pantothenate biosynthesis, valine/L-aspartate => pantothenate (module M00119, complete in this genome)
(1) L-Valine <=> 3-Methyl-2-oxobutanoic acid. Reaction R01214 (ilvE), as in step 5 of module M00019.
(2) 3-Methyl-2-oxobutanoic acid <=> 2-Dehydropantoate. 5,10-Methylenetetrahydrofolate + 3-Methyl-2-oxobutanoic acid + H2O <=> Tetrahydrofolate + 2-Dehydropantoate (R01226, EC 2.1.2.11). Catalysed by 3-methyl-2-oxobutanoate hydroxymethyltransferase: panB (MULP_03532).
(3) 2-Dehydropantoate <=> (R)-Pantoate. (R)-Pantoate + NADP+ <=> 2-Dehydropantoate + NADPH + H+ (R02472, EC 1.1.1.169). Catalysed by 2-dehydropantoate 2-reductase: apbA (MULP_00891), apbA_1 (MULP_03012).
(4) New starting compound: L-Aspartate <=> beta-Alanine. L-Aspartate <=> beta-Alanine + CO2 (R00489, EC 4.1.1.11, 4.1.1.15). Catalysed by aspartate 1-decarboxylase: panD_1 (MULP_00692), panD (MULP_05365); glutamate decarboxylase: gadB (MULP_01250).
(5) (R)-Pantoate + beta-Alanine <=> Pantothenate. ATP + (R)-Pantoate + beta-Alanine <=> AMP + Diphosphate + Pantothenate (R02473, EC 6.3.2.1). Catalysed by pantoate--beta-alanine ligase: panC (MULP_05366).

## Coenzyme A biosynthesis, pantothenate => CoA (module M00120, complete in this genome)
(1) Pantothenate <=> D-4'-Phosphopantothenate. ATP + Pantothenate <=> ADP + D-4'-Phosphopantothenate (R03018, EC 2.7.1.33). Catalysed by type I pantothenate kinase: coaA (MULP_04591); type III pantothenate kinase: MULP_05364.
(2) D-4'-Phosphopantothenate <=> (R)-4'-Phosphopantothenoyl-L-cysteine. CTP + D-4'-Phosphopantothenate + L-Cysteine <=> CMP + Diphosphate + (R)-4'-Phosphopantothenoyl-L-cysteine (R04231, EC 6.3.2.5). Catalysed by phosphopantothenoylcysteine decarboxylase / phosphopantothenate---cysteine ligase: dfp (MULP_02961).
(3) (R)-4'-Phosphopantothenoyl-L-cysteine <=> Pantetheine 4'-phosphate. (R)-4'-Phosphopantothenoyl-L-cysteine <=> Pantetheine 4'-phosphate + CO2 (R03269, EC 4.1.1.36). Catalysed by phosphopantothenoylcysteine decarboxylase / phosphopantothenate---cysteine ligase: dfp.
(4) Pantetheine 4'-phosphate <=> Dephospho-CoA. ATP + Pantetheine 4'-phosphate <=> Diphosphate + Dephospho-CoA (R03035, EC 2.7.7.3). Catalysed by pantetheine-phosphate adenylyltransferase: kdtB (MULP_01906).
(5) Dephospho-CoA <=> CoA. ATP + Dephospho-CoA <=> ADP + CoA (R00130, EC 2.7.1.24). Catalysed by dephospho-CoA kinase: coaE (MULP_03182).

## Biotin biosynthesis, pimeloyl-ACP/CoA => biotin (module M00123, complete in this genome)
(1) Pimeloyl-[acyl-carrier protein] <=> 8-Amino-7-oxononanoate. Pimeloyl-[acyl-carrier protein] + L-Alanine <=> 8-Amino-7-oxononanoate + Acyl-carrier protein + CO2 (R10124, EC 2.3.1.47). Catalysed by 8-amino-7-oxononanoate synthase: bioF1 (MULP_03238), bioF2 (MULP_05220).
(2) New starting compound: Pimeloyl-CoA <=> 8-Amino-7-oxononanoate. Pimeloyl-CoA + L-Alanine <=> 8-Amino-7-oxononanoate + CoA + CO2 (R03210, EC 2.3.1.47). Catalysed by 8-amino-7-oxononanoate synthase: bioF1, bioF2.
(3) 8-Amino-7-oxononanoate <=> 7,8-Diaminononanoate. S-Adenosyl-L-methionine + 8-Amino-7-oxononanoate <=> S-Adenosyl-4-methylthio-2-oxobutanoate + 7,8-Diaminononanoate (R03231, EC 2.6.1.62). Catalysed by adenosylmethionine---8-amino-7-oxononanoate aminotransferase: bioA (MULP_03239).
(4) 7,8-Diaminononanoate <=> Dethiobiotin. ATP + 7,8-Diaminononanoate + CO2 <=> ADP + Orthophosphate + Dethiobiotin (R03182, EC 6.3.3.3). Catalysed by dethiobiotin synthetase: bioD (MULP_03237).
(5) Dethiobiotin <=> Biotin. Dethiobiotin + Sulfur donor + 2 S-Adenosyl-L-methionine + 2 e- + 2 H+ <=> Biotin + 2 L-Methionine + 2 5'-Deoxyadenosine (R01078, EC 2.8.1.6). Catalysed by biotin synthase: bioB (MULP_03235).

## Assimilatory sulfate reduction, sulfate => H2S (module M00176, complete in this genome)
(1) Sulfate <=> Adenylyl sulfate. ATP + Sulfate <=> Diphosphate + Adenylyl sulfate (R00529, EC 2.7.7.4). Catalysed by bifunctional enzyme CysN/CysC: cysN (MULP_04299); sulfate adenylyltransferase subunit 2: cysD (MULP_04300); sulfate adenylyltransferase: sat (MULP_04439).
(2) Adenylyl sulfate <=> 3'-Phosphoadenylyl sulfate. ATP + Adenylyl sulfate <=> ADP + 3'-Phosphoadenylyl sulfate (R00509, EC 2.7.1.25). Catalysed by bifunctional enzyme CysN/CysC: cysN.
(3) 3'-Phosphoadenylyl sulfate <=> Sulfite. Thioredoxin + 3'-Phosphoadenylyl sulfate <=> Thioredoxin disulfide + Sulfite + Adenosine 3',5'-bisphosphate (R02021, EC 1.8.4.8). Catalysed by phosphoadenosine phosphosulfate reductase: cysH_1 (MULP_03683), cysH (MULP_03961).
(4) Sulfite <=> Hydrogen sulfide. Hydrogen sulfide + 3 NADP+ + 3 H2O <=> Sulfite + 3 NADPH + 3 H+ (R00858, EC 1.8.1.2). Catalysed by sulfite reductase (NADPH) flavoprotein alpha-component: fdhF (MULP_03887). Alternatively: Hydrogen sulfide + 6 Oxidized ferredoxin + 3 H2O <=> Sulfite + 6 Reduced ferredoxin + 6 H+ (R00859, EC 1.8.7.1). Catalysed by sulfite reductase (ferredoxin): nirA (MULP_03682), nirA_1 (MULP_03960).

## Fatty acid biosynthesis, initiation (module M00082, complete in this genome)
(1) Acetyl-CoA <=> Malonyl-CoA. Reaction R00742 (accA3, accD6), as in step 1 of module M00886.
(2) Malonyl-CoA <=> Malonyl-[acyl-carrier protein]. Reaction R01626 (fabD2, fabD, fas), as in step 2 of module M00886.
(3) From the substrate of step 1: Acetyl-CoA <=> Acetyl-[acyl-carrier protein]. Acetyl-CoA + Acyl-carrier protein <=> CoA + Acetyl-[acyl-carrier protein] (R01624, EC 2.3.1.-). Catalysed by fatty acid synthase, bacteria type: fas.
(4) Acetyl-[acyl-carrier protein] + Malonyl-[acyl-carrier protein] <=> Acetoacetyl-[acp]. Reaction R04355 (fas), as in step 1 of module M00083.
  Alternative to steps 3-4: Acetyl-CoA + Malonyl-[acyl-carrier protein] <=> Acetoacetyl-[acp]. Acetyl-CoA + Malonyl-[acyl-carrier protein] <=> Acetoacetyl-[acp] + CoA + CO2 (R10707, EC 2.3.1.180). Catalysed by 3-oxoacyl-[acyl-carrier-protein] synthase III: MULP_03723, MULP_03724, MULP_070.

## Ergothioneine biosynthesis, bacteria, histidine => ergothioneine (module M01062, complete in this genome)
(1) L-Glutamate + L-Cysteine <=> gamma-L-Glutamyl-L-cysteine. ATP + L-Glutamate + L-Cysteine <=> ADP + Orthophosphate + gamma-L-Glutamyl-L-cysteine (R00894, EC 6.3.2.2). Catalysed by glutamate---cysteine ligase: gshA (MULP_05492); glutamate---cysteine ligase / carboxylate-amine ligase: MULP_00751.
(2) New starting compound: L-Histidine <=> Hercynine. L-Histidine + 3 S-Adenosyl-L-methionine + H+ <=> Hercynine + 3 S-Adenosyl-L-homocysteine (R01169, EC 2.1.1.44). Catalysed by L-histidine Nalpha-methyltransferase: MULP_05489.
(3) gamma-L-Glutamyl-L-cysteine + Hercynine <=> gamma-L-Glutamyl-S-(hercyn-2-yl)-L-cysteine S-oxide. Hercynine + gamma-L-Glutamyl-L-cysteine + Oxygen <=> gamma-L-Glutamyl-S-(hercyn-2-yl)-L-cysteine S-oxide + H2O (R11013, EC 1.14.99.50). Catalysed by gamma-glutamyl hercynylcysteine S-oxide synthase: egtB (MULP_05491).
(4) gamma-L-Glutamyl-S-(hercyn-2-yl)-L-cysteine S-oxide <=> S-(Hercyn-2-yl)-L-cysteine S-oxide. gamma-L-Glutamyl-S-(hercyn-2-yl)-L-cysteine S-oxide + H2O <=> S-(Hercyn-2-yl)-L-cysteine S-oxide + L-Glutamate (R11021, EC 3.5.1.118). Catalysed by gamma-glutamyl hercynylcysteine S-oxide hydrolase: egtC (MULP_05490).
(5) S-(Hercyn-2-yl)-L-cysteine S-oxide <=> Ergothioneine. S-(Hercyn-2-yl)-L-cysteine S-oxide + Reduced acceptor <=> Ergothioneine + Pyruvate + Ammonia + Acceptor (R11023, EC 4.4.1.36). Catalysed by hercynylcysteine S-oxide lyase: csdB (MULP_05488).

## Galactofuranan biosynthesis, decaprenyl phosphate + UDP-GlcNAc (+ dTDP-Rha/UDP-Galf) => GL-5 (module M00888, complete in this genome)
(1) Decaprenol phosphate + UDP-N-acetyl-D-glucosamine <=> GlcNAc-pyrophosphoryldecaprenol. UDP-N-acetyl-D-glucosamine + Decaprenol phosphate <=> UMP + GlcNAc-pyrophosphoryldecaprenol (R12075, EC 2.7.8.35). Catalysed by UDP-GlcNAc:undecaprenyl-phosphate/decaprenyl-phosphate GlcNAc-1-phosphate transferase: rfe (MULP_04260).
(2) GlcNAc-pyrophosphoryldecaprenol + dTDP-L-rhamnose <=> Rhamnosyl-N-acetyl-glucosaminyl-decaprenyl diphosphate. dTDP-L-rhamnose + GlcNAc-pyrophosphoryldecaprenol <=> dTDP + Rhamnosyl-N-acetyl-glucosaminyl-decaprenyl diphosphate (R12077, EC 2.4.1.289). Catalysed by N-acetylglucosaminyl-diphospho-decaprenol L-rhamnosyltransferase: wbbL (MULP_01437).
(3) Rhamnosyl-N-acetyl-glucosaminyl-decaprenyl diphosphate + UDP-alpha-D-galactofuranose <=> Glycolipid 3. UDP-alpha-D-galactofuranose + Rhamnosyl-N-acetyl-glucosaminyl-decaprenyl diphosphate <=> UDP + Glycolipid 3 (R12078, EC 2.4.1.287). Catalysed by rhamnopyranosyl-N-acetylglucosaminyl-diphospho-decaprenol beta-1,3/1,4-galactofuranosyltransferase: MULP_05611.
(4) Glycolipid 3 <=> Glycolipid 4. UDP-alpha-D-galactofuranose + Glycolipid 3 <=> UDP + Glycolipid 4 (R12079, EC 2.4.1.287). Catalysed by rhamnopyranosyl-N-acetylglucosaminyl-diphospho-decaprenol beta-1,3/1,4-galactofuranosyltransferase: MULP_05611.
(5) Glycolipid 4 <=> Glycolipid 5. UDP-alpha-D-galactofuranose + Glycolipid 4 <=> UDP + Glycolipid 5 (R12080, EC 2.4.1.288). Catalysed by galactofuranosylgalactofuranosylrhamnosyl-N-acetylglucosaminyl-diphospho-decaprenol beta-1,5/1,6-galactofuranosyltransferase: glfT (MULP_05651).

## Mycolic acid biosynthesis, meromycolic acid + alpha-carboxyacyl-CoA + trehalose => TMM => TDM/mAGP/GMM (module M00887, complete in this genome)
(1) Very-long-chain acyl-CoA <=> Very-long-chain alpha-carboxyacyl-CoA. ATP + Very-long-chain acyl-CoA + HCO3- <=> ADP + Orthophosphate + Very-long-chain alpha-carboxyacyl-CoA (R13256, EC 6.4.1.-). Catalysed by acetyl-CoA/propionyl-CoA/long-chain acyl-CoA carboxylase, biotin carboxylase, biotin carboxyl carrier protein: accA3; propionyl-CoA/long-chain acyl-CoA carboxylase carboxyl transferase subunit: accD5 (MULP_01416); acyl-CoA carboxylase epsilon subunit: MULP_01415.
(2) New starting compound: Meromycolic acid <=> Meromycoloyl-[acp Pks13]. ATP + Meromycolic acid + Acyl-carrier protein <=> AMP + Diphosphate + Meromycoloyl-[acp Pks13] (R13274, EC 6.2.1.-). Catalysed by fatty acyl-AMP ligase FadD32: fadD32 (MULP_05644).
(3) Meromycoloyl-[acp Pks13] + Very-long-chain alpha-carboxyacyl-CoA + alpha,alpha-Trehalose <=> Trehalose mycolic-beta-ketoester. Meromycoloyl-[acp] + Very-long-chain alpha-carboxyacyl-CoA + alpha,alpha-Trehalose <=> Trehalose mycolic-beta-ketoester + CoA + CO2 + Acyl-carrier protein (R13275). Catalysed by polyketide synthase 13: pks13 (MULP_05643).
(4) Trehalose mycolic-beta-ketoester <=> Trehalose monomycolate. Reaction R13276. No gene is listed for this step.
(5) Trehalose monomycolate <=> Trehalose dimycolate. 2 Trehalose monomycolate <=> alpha,alpha-Trehalose + Trehalose dimycolate (R13277, EC 2.3.1.122). Catalysed by diacylglycerol O-acyltransferase / trehalose O-mycolyltransferase / mycolyltransferase Ag85: fbpC (MULP_00305), fbpB (MULP_02535), fbpC_2 (MULP_04773), fbpA (MULP_05647).
(6) From the product of step 4: Trehalose monomycolate <=> mAGP. Trehalose monomycolate + AGP <=> alpha,alpha-Trehalose + mAGP (R13278, EC 2.3.1.-). Catalysed by diacylglycerol O-acyltransferase / trehalose O-mycolyltransferase / mycolyltransferase Ag85: fbpC, fbpB, fbpC_2, fbpA.
(7) From the product of step 4: Trehalose monomycolate + D-Glucose <=> Glucose monomycolate. Trehalose monomycolate + D-Glucose <=> alpha,alpha-Trehalose + Glucose monomycolate (R13280, EC 2.3.1.-). Catalysed by diacylglycerol O-acyltransferase / trehalose O-mycolyltransferase / mycolyltransferase Ag85: fbpC, fbpB, fbpC_2, fbpA.

## GABA (gamma-Aminobutyrate) shunt (module M00027, complete in this genome)
(1) L-Glutamate <=> 4-Aminobutanoate. L-Glutamate <=> 4-Aminobutanoate + CO2 (R00261, EC 4.1.1.15). Catalysed by glutamate decarboxylase: gadB.
